esiliculosus (AuReMe/aureme_docker): brassinosteroid biosynthesis II
Organism: an organism or community that the file does not name
8 reactions and 4 genes.
The model file names no subsystems; reactions are grouped by the subsystem or pathway that their identifiers have in BiGG, VMH, KEGG or MetaCyc, so a group may be only a fragment of its pathway.

- H+ + campestanol + NADPH + oxygen -> H2O + 6-deoxocathasterone + NADP+ in the cytosol. Campesterol,NADPH:brassinosteroid C22alpha-hydroxylase, encoded by Ec-00_005850 or Ec-10_006240 or Ec-00_005820.
- oxygen + 6-deoxocathasterone + a reduced electron acceptor -> an oxidized electron acceptor + 6-deoxoteasterone + H2O in the cytosol. 6-Deoxocathasterone:brassinosteroid C23alpha-hydroxylase, encoded by Ec-00_005850 or Ec-10_006240 or Ec-00_005820.
- 6-deoxoteasterone + an oxidized electron acceptor -> a reduced electron acceptor + 3-dehydro-6-deoxoteasterone in the cytosol. 6-Deoxoteasterone:brassinosteroid C3-oxidoreductase, encoded by Ec-00_005850 or Ec-10_006240 or Ec-00_005820.
- campesterol + NADPH + H+ + oxygen -> H2O + NADP+ + (22α)-hydroxy-campesterol in the cytosol. Campesterol,NADPH:brassinosteroid C22alpha-hydroxylase, encoded by Ec-00_005850 or Ec-10_006240 or Ec-00_005820.
- H+ + campest-4-en-3-one + NADPH -> NADP+ + (5α)-campestan-3-one in the cytosol. Campest-4-en-3-one,NADPH:steroid 5alpha-reductase, encoded by Ec-17_002880.
- oxygen + (5α)-campestan-3-one + H+ + NADPH -> NADP+ + H2O + (22S,24R)-22-hydroxy-5α-ergostan-3-one in the cytosol. 5alpha-Campestan-3-one,NADPH:brassinosteroid C22alpha-hydroxylase, encoded by Ec-00_005850 or Ec-10_006240 or Ec-00_005820.
- NADPH + oxygen + H+ + campest-4-en-3-one -> H2O + (22α)-hydroxy-campest-4-en-3-one + NADP+ in the cytosol. Campest-4-en-3-one,NADPH:brassinosteroid C22alpha-hydroxylase, encoded by Ec-00_005850 or Ec-10_006240 or Ec-00_005820.
- (22α)-hydroxy-campest-4-en-3-one + H+ + NADPH -> (22S,24R)-22-hydroxy-5α-ergostan-3-one + NADP+ in the cytosol. 22alpha-Hydroxy-campest-4-en-3-one,NADPH:steroid 5alpha-reductase, encoded by Ec-17_002880.